One subsystem of AGORA 1.03 Eubacterium eligens ATCC 27750, a genome-scale metabolic model of Eubacterium eligens ATCC 27750: 13 reactions and 11 genes.

1. Amylomaltase (maltotriose), EC 2.4.1.25
   Maltose + maltotriose => D-glucose + Maltotetraose  (cytosol)
   Genes: g.1895.peg.1875

2. D Glucose 1 phosphate D glucose 1 phosphate 6 phosphotransferase
   2 D-Glucose 1-phosphate + H+ <=> Alpha-D-Glucose 1,6-bisphosphate + D-glucose  (cytosol)
   Genes: g.1895.peg.2594 or g.1895.peg.1643 or g.1895.peg.1105

3. beta-glucosidase (methyl-alpha-D-glucoside)
   H2O + alpha-Methyl-D-glucoside <=> D-glucose + methanol  (cytosol)
   Genes: g.1895.peg.1504

4. beta-glucosidase
   H2O + beta-Methylglucoside <=> D-glucose + methanol  (cytosol)
   Genes: g.1895.peg.1504

5. Amylomaltase (maltotetraose), EC 2.4.1.25
   Maltose + Maltotetraose => D-glucose + maltopentaose  (cytosol)
   Genes: g.1895.peg.1875

6. Amylomaltase (maltopentaose), EC 2.4.1.25
   Maltose + maltopentaose => D-glucose + Maltohexaose  (cytosol)
   Genes: g.1895.peg.1875

7. Amylomaltase (maltohexaose), EC 2.4.1.25
   Maltose + Maltohexaose => D-glucose + maltoheptaose  (cytosol)
   Genes: g.1895.peg.1875

8. 1,4-beta-D-Glucan glucohydrolase, EC 3.2.1.21, 3.2.1.74
   cellobiose + H2O => 2 D-glucose  (cytosol)
   Genes: g.1895.peg.1504

9. 1,4-beta-D-Glucan glucohydrolase, reversible
   cellobiose + H2O <=> 2 beta D-glucose  (cytosol)
   Genes: g.1895.peg.1504

10. glycogen synthase (ADPGlc), EC 2.4.1.21
   ADP alpha-D-glucoside(2-) => ADP + Glycogen + H+  (cytosol)
   Genes: g.1895.peg.94

11. glycogen phosphorylase
   Glycogen + phosphate => D-Glucose 1-phosphate  (cytosol)
   Genes: g.1895.peg.611 or g.1895.peg.1518

12. 3 phospho D glyceroyl phosphate alpha D glucose 1 phosphate 6 phosphotransferase
   3-Phospho-D-glyceroyl phosphate + D-Glucose 1-phosphate => 3-Phospho-D-glycerate + Alpha-D-Glucose 1,6-bisphosphate  (cytosol)
   Genes: g.1895.peg.960 or g.1895.peg.2028

13. Alpha, Alpha-Trehalase, EC 3.2.1.28
   H2O + Trehalose => 2 D-glucose  (cytosol)
   Genes: g.1895.peg.1386

Subsystem: Starch and sucrose metabolism